Histidine metabolism in an organism or community that the file does not name
Subsystem of model_iRV930 (hongzhonglu/AlphaGEM), a genome-scale metabolic model of an organism or community that the file does not name. It holds 10 reactions and 7 genes.

1. 1-(5-Phospho-D-ribosyl)-ATP+Diphosphate<=>ATP+5-Phospho-alpha-D-ribose1-diphosphate, EC 2.4.2.17
   ATP + 5-Phospho-alpha-D-ribose 1-diphosphate <=> 1-(5-Phospho-D-ribosyl)-ATP + Diphosphate  (CYTOPLASM)
   Genes: HIS1 [CAALFM_C505320CA]

2. 1-(5-Phospho-D-ribosyl)-ATP+H2O=>Phosphoribosyl-AMP+Diphosphate, EC 3.6.1.31
   1-(5-Phospho-D-ribosyl)-ATP + H2O => Phosphoribosyl-AMP + Diphosphate  (CYTOPLASM)
   Genes: HIS4 [CAALFM_C400140CA]

3. Phosphoribosyl-AMP+H2O<=>5-(5-Phospho-D-ribosylaminoformimino)-1-(5-phosphoribosyl)-imidazole-4-carboxamide, EC 3.5.4.19
   Phosphoribosyl-AMP + H2O <=> 5-(5-Phospho-D-ribosylaminoformimino)-1-(5-phosphoribosyl)-imidazole-4-carboxamide  (CYTOPLASM)
   Genes: HIS4 [CAALFM_C400140CA]

4. 5-(5-Phospho-D-ribosylaminoformimino)-1-(5-phosphoribosyl)-imidazole-4-carboxamide<=>N-(5'-Phospho-D-1'-ribulosylformimino)-5-amino-1-(5''-phospho-D-ribosyl)-4-imidazolecarboxamide, EC 5.3.1.16
   5-(5-Phospho-D-ribosylaminoformimino)-1-(5-phosphoribosyl)-imidazole-4-carboxamide <=> N-(5\\'-Phospho-D-1\\'-ribulosylformimino)-5-amino-1-(5\\'\\'-phospho-D-ribosyl)-4-imidazolecarboxamide  (CYTOPLASM)
   Genes: CAALFM_C405640CA

5. D-erythro-1-(Imidazol-4-yl)glycerol3-phosphate+1-(5'-Phosphoribosyl)-5-amino-4-imidazolecarboxamide+L-Glutamate=>N-(5'-Phospho-D-1'-ribulosylformimino)-5-amino-1-(5''-phospho-D-ribosyl)-4-imidazolecarboxamide+L-Glutamine, EC 4.3.2.10
   L-Glutamine + N-(5\\'-Phospho-D-1\\'-ribulosylformimino)-5-amino-1-(5\\'\\'-phospho-D-ribosyl)-4-imidazolecarboxamide => D-erythro-1-(Imidazol-4-yl)glycerol 3-phosphate + L-Glutamate + 1-(5\\'-Phosphoribosyl)-5-amino-4-imidazolecarboxamide  (CYTOPLASM)
   Genes: HIS7 [CAALFM_C703720CA]

6. L-Histidinolphosphate+2-Oxoglutarate<=>3-(Imidazol-4-yl)-2-oxopropylphosphate+L-Glutamate, EC 2.6.1.9
   2-Oxoglutarate + L-Histidinol phosphate <=> L-Glutamate + 3-(Imidazol-4-yl)-2-oxopropyl phosphate  (CYTOPLASM)
   Genes: HIS5 [CAALFM_C400650WA]

7. D-erythro-1-(Imidazol-4-yl)glycerol3-phosphate=>3-(Imidazol-4-yl)-2-oxopropylphosphate+H2O, EC 4.2.1.19
   D-erythro-1-(Imidazol-4-yl)glycerol 3-phosphate => H2O + 3-(Imidazol-4-yl)-2-oxopropyl phosphate  (CYTOPLASM)
   Genes: HIS3 [CAALFM_C204810WA]

8. L-Histidinolphosphate+H2O=>L-Histidinol+Orthophosphate, EC 3.1.3.15
   L-Histidinol phosphate + H2O => L-Histidinol + Orthophosphate  (CYTOPLASM)
   Genes: CAALFM_C703650WA

9. L-Histidinol+NAD+<=>L-Histidinal+NADH+H+, EC 1.1.1.23
   L-Histidinol + NAD+ <=> NADH + H+ + L-Histidinal  (CYTOPLASM)
   Genes: HIS4 [CAALFM_C400140CA]

10. L-Histidinal+H2O+NAD+=>L-Histidine+NADH+H+, EC 1.1.1.23
   NAD+ + L-Histidinal + H2O => NADH + H+ + L-Histidine  (CYTOPLASM)
   Genes: HIS4 [CAALFM_C400140CA]

Genes: HIS1, HIS4, HIS3, CAALFM_C703650WA, HIS5, CAALFM_C405640CA, HIS7